Two-component system - Vibrio sp. HB236076
KEGG pathway vih02020
Organism: Vibrio sp. HB236076 (Prokaryotes > Bacteria > other Gammaproteobacteria > Vibrio)
Genes are placed on KEGG's reference pathway by orthology. The organism may not use every step.
Only part of this genome's gene assignments is listed here.
Class: Environmental Information Processing > Signal transduction

Two-component signal transduction systems enable bacteria to sense, respond, and adapt to changes in their environment or in their intracellular state. Each two-component system consists of a sensor protein-histidine kinase (HK) and a response regulator (RR). In the prototypical two-component pathway, the sensor HK phosphorylates its own conserved His residue in response to a signal(s) in the environment. Subsequently, the phosphoryl group of HK is transferred onto a specific Asp residue on the RR. The activated RR can then effect changes in cellular physiology, often by regulating gene expression. Two-component pathways thus often enable cells to sense and respond to stimuli by inducing changes in transcription.

Interactions and regulation (reference wiring, genes placed by orthology):
Key: -> activation, -| inhibition, => induced expression, =| repressed expression, --- binding, -+- dissociation, ..> indirect effect, -/- lost interaction, ... state change.
Orthophosphate is linked to phoR (relation type not given)
phoR -> phoB (phosphorylation)
phoB => AB0763_17140 [ALP]
Ubiquinone/Menaquinone/2-Demethylmenaquinone -| arcB
glnD -> glnB
glnB -> glnL
glnL -> glnG (phosphorylation)
glnG => glnA
Nitrogen is linked to glnL (relation type not given)
Succinate/(S)-Malate/L-Aspartate is linked to AB0763_09150 [dctB] (relation type not given)
AB0763_14420 [wspR] is linked to 3',5'-Cyclic diGMP (relation type not given)
flgM -| AB0763_04700 [fliA]

Genes:
cydX (AB0763_05955): cytochrome bd-I ubiquinol oxidase subunit X [K00424; EC 7.1.1.7]
cydA (AB0763_05945): cytochrome bd ubiquinol oxidase subunit I [K00425; EC 7.1.1.7]
cydB (AB0763_05950): cytochrome bd ubiquinol oxidase subunit II [K00426; EC 7.1.1.7]
AB0763_00800: acetyl-CoA C-acetyltransferase [K00626; EC 2.3.1.9]
AB0763_06540: acetyl-CoA C-acetyltransferase [K00626; EC 2.3.1.9]
glnD (AB0763_04305): [protein-PII] uridylyltransferase [K00990; EC 2.7.7.59]
AB0763_17140: alkaline phosphatase [K01077; EC 3.1.3.1]
glsB (AB0763_11590): glutaminase [K01425; EC 3.5.1.2]
glnA (AB0763_00460): glutamine synthetase [K01915; EC 6.3.1.2]
cpaB (AB0763_13840): pilus assembly protein CpaB [K02279]
dnaA (AB0763_00005): chromosomal replication initiator protein [K02313]
flgM (AB0763_09695): negative regulator of flagellin synthesis FlgM [K02398]
AB0763_04700: RNA polymerase sigma factor FliA [K02405]
pomA (AB0763_10155): chemotaxis protein MotA [K02556]
AB0763_03095: methyl-accepting chemotaxis protein [K03406]
AB0763_06990: methyl-accepting chemotaxis protein [K03406]
AB0763_10375: methyl-accepting chemotaxis protein [K03406]
csrA (AB0763_11245): carbon storage regulator [K03563]
glnB (AB0763_04415): nitrogen regulatory protein P-II 1 [K04751]
uraH (AB0763_16065): 5-hydroxyisourate hydrolase [K07127; EC 3.5.2.17]
msrP (AB0763_15250): methionine sulfoxide reductase catalytic subunit [K07147; EC 1.8.-.-]
phoR (AB0763_03965): two-component system, OmpR family, phosphate regulon sensor histidine kinase PhoR [K07636; EC 2.7.13.3]
cpxA (AB0763_12230): two-component system, OmpR family, sensor histidine kinase CpxA [K07640; EC 2.7.13.3]
arcB (AB0763_03585): two-component system, OmpR family, aerobic respiration control sensor histidine kinase ArcB [K07648; EC 2.7.13.3]
phoB (AB0763_03960): two-component system, OmpR family, phosphate regulon response regulator PhoB [K07657]
ompR (AB0763_00630): two-component system, OmpR family, phosphate regulon response regulator OmpR [K07659]
narL (AB0763_05380): two-component system response regulator NarL [K07684]
uvrY (AB0763_07595): two-component system, NarL family, invasion response regulator UvrY [K07689]
glnL (AB0763_00455): two-component system, NtrC family, nitrogen regulation sensor histidine kinase GlnL [K07708; EC 2.7.13.3]
glnG (AB0763_00450): two-component system, NtrC family, nitrogen regulation response regulator GlnG [K07712]
AB0763_06330: tripartite tricarboxylate transporter permease [K07793]
AB0763_09150: ATP-binding protein [K10125; EC 2.7.13.3]
luxO (AB0763_08605): two-component system, repressor protein LuxO [K10912]
AB0763_11060: TetR family transcriptional regulator [K10913]
crp (AB0763_01095): CRP/FNR family transcriptional regulator, cyclic AMP receptor protein [K10914]
AB0763_04605: sigma-54-dependent transcriptional regulator [K10943]
AB0763_14420: two-component system, chemotaxis family, response regulator WspR [K11444; EC 2.7.7.65]
dctP (AB0763_03070): TRAP transporter substrate-binding protein DctP [K11688]
AB0763_03090: TRAP transporter substrate-binding protein [K11688]
AB0763_06085: TRAP transporter substrate-binding protein [K11688]
AB0763_10490: TRAP transporter substrate-binding protein [K11688]
AB0763_15510: TRAP transporter small permease subunit [K11689]
AB0763_17040: TRAP transporter small permease [K11689]
tolC (AB0763_03315): outer membrane protein [K12340]
AB0763_08455: low molecular weight protein-tyrosine-phosphatase [K25307; EC 3.1.3.48]
btsR (AB0763_03800): two-component system, LytTR family, low-concentration pyruvate response regulator [K27883]
